189518.3 (emmamglass/PATHGENN): Folate biosynthesis
Organism: Leptospira interrogans serovar Lai str. 56601
15 reactions and 13 genes.
The model file names no subsystems; reactions are grouped by the subsystem or pathway that their identifiers have in BiGG, VMH, KEGG or MetaCyc, so a group may be only a fragment of its pathway.
Gene identifiers with a prefix, such as csy:CENSYa_2006, appear to be sequence matches in KEGG and can belong to other species.

reaction | equation | compartment | EC | gene rule | PMID
rxn30396_c: 2-amino-4-hydroxy-6-hydroxymethyldihydropteridine diphosphokinase | 6-hydroxymethyl dihydropterin + ATP <=> 2-Amino-4-hydroxy-6-hydroxymethyl-7-8-dihydropteridinediphosphate + AMP + 2 H+ | cytosol | 2.7.6.3 | csy:CENSYa_2006 or lil:LA_3959 | -
rxn30380_c: (2-amino-4-hydroxy-7,8-dihydropteridin-6-yl)methyl-diphosphate:4-aminobenzoate 2-amino-4-hydroxydihydropteridine-6-methenyltransferase | ABEE + 2-Amino-4-hydroxy-6-hydroxymethyl-7-8-dihydropteridinediphosphate => Dihydropteroate + PPi | cytosol | 2.5.1.15 | lil:LA_0057 | -
rxn30369_c: 2-Amino-4-hydroxy-6-hydroxymethyl-7,8-dihydropteridine:4- | ABEE + 6-hydroxymethyl dihydropterin <=> H2O + Dihydropteroate | cytosol | 2.5.1.15 | lil:LA_0057 | -
rxn19488_c: 7,8-dihydrofolate synthetase | ATP + L-Glutamate + Dihydropteroate => ADP + Phosphate + H+ + Dihydrofolate | cytosol | 6.3.2.12, 6.3.2.17 | lil:LA_0637 | -
rxn24829_c: Molybdenum Cofactor Biosynthesis Protein 1 | H2O + GTP => 8-amino-2,12,12-trihydroxy-4,4a,5a,6,9,10,11,11a,12,12a-decahydro-[1,3,2]dioxaphosphinino[4',5':5,6]pyrano[3,2-g]pteridine 2-oxide + PPi + H+ | cytosol | 4.1.99.18 | hcv:FTV88_2809 or bsto:C0V70_17775 | -
rxn20499_c: Aminodeoxychorismate Synthase | L-Glutamine + Chorismate <=> ADC + L-Glutamate | cytosol | 2.6.1.85 | lil:LA_0110 | -
rxn19071_c: Aminodeoxychorismate Lyase | ADC => ABEE + Pyruvate + H+ | cytosol | 4.1.3.38 | lil:LA_0110 | -
rxn16824_c: 7-carboxy-7-carbaguanine:ammonia ligase (ADP-forming) | 2-amino-4-oxo-4,7-dihydro-3H-pyrrolo[2,3-d]pyrimidine-5-carboxylate + ATP + NH3 => 7-Cyano-7-deazaguanine + H2O + ADP + Phosphate + H+ | cytosol | 6.3.4.20 | lil:LA_0333 | -
rxn00302_c: Gtp 8,9-Hydrolase | H2O + GTP => Formamidopyrimidine nucleoside triphosphate + H+ | cytosol | 3.5.4.16 | lil:LA_4255 | -
rxn03419_c: Formamidopyrimidine Nucleoside Triphosphate Amidohydrolase | H2O + Formamidopyrimidine nucleoside triphosphate <=> 2,5-Diaminopyrimidine nucleoside triphosphate + Formate + H+ | cytosol | 3.5.4.16 | lil:LA_4255 | -
rxn03421_c: 2,5-Diaminopyrimidine Nucleoside Triphosphate Mutase | 2,5-Diaminopyrimidine nucleoside triphosphate <=> 2,5-Diamino-6-(5'-triphosphoryl-3',4'-trihydroxy-2'-oxopentyl)- amino-4-oxopyrimidine | cytosol | 3.5.4.16 | lil:LA_4255 | -
rxn03174_c: 2-Amino-4-Hydroxy-6-(Erythro-1,2,3-Trihydroxypropyl) Dihydropteridine Triphosphate Hydrolase | 2,5-Diamino-6-(5'-triphosphoryl-3',4'-trihydroxy-2'-oxopentyl)- amino-4-oxopyrimidine => H2O + 7,8-Dihydroneopterin 3'-triphosphate | cytosol | 3.5.4.16 | lil:LA_4255 | -
rxn02986_c: 2-Amino-4-Hydroxy-6-(Erythro-1,2,3-Trihydroxypropyl) Dihydropteridine Triphosphate Lyase | 7,8-Dihydroneopterin 3'-triphosphate <=> 6-Pyruvoyltetrahydropterin + Triphosphate | cytosol | 4.2.3.12 | lil:LA_0332 or lil:LA_2749 | -
rxn16806_c: 7,8-Dihydroneopterin 3'-Triphosphate Acetaldehyde-Lyase (6-Carboxy-5,6,7,8-Tetrahydropterin And Triphosphate-Forming) | H2O + 7,8-Dihydroneopterin 3'-triphosphate <=> 2-amino-4-oxo-3,4,5,6,7,8-hexahydropteridine-6-carboxylate + H+ + Acetaldehyde + Triphosphate | cytosol | 4.1.2.50 | lil:LA_0332 or lil:LA_2749 | -
rxn03167_c: 2-Amino-4-Hydroxy-6-(Erythro-1,2,3-Trihydroxypropyl) Dihydropteridine Triphosphate Phosphohydrolase (Alkaline Optimum) | 3 H2O + 7,8-Dihydroneopterin 3'-triphosphate => Dihydroneopterin + 3 Phosphate + 2 H+ | cytosol | 3.1.3.1 | lil:LA_4246 or llm:llmg_1854 | -